1496.5622.PATRIC.KEGGprot.bhi (csbl/cdifficile_diet_interactions): Glycine, serine and threonine metabolism
Organism: an organism or community that the file does not name
21 reactions and 32 genes.
The model file names no subsystems; reactions are grouped by the subsystem or pathway that their identifiers have in BiGG, VMH, KEGG or MetaCyc, so a group may be only a fragment of its pathway.
The model names genes by KEGG entries, such as bkw:BkAM31D_11445. These are probably homologs, not this organism's own genes.

- Ectoine + H2O <=> (2S)-2-acetamido-4-aminobutanoate in the cytosol. R09800 (EC 3.5.4.44), encoded by bkw:BkAM31D_11445 or keb:GXN75_13265 or bco:Bcell_3360 or amt:Amet_1194.
- L-Homoserine + NAD <=> L-Aspartate4-semialdehyde + NADH + H+ in the cytosol. Homoserine Dehydrogenase (EC 1.1.1.3), encoded by cdf:CD630_15800 or cfu:CFU_2457 or cdf:CD630_11660.
- NADP + L-Homoserine <=> NADPH + H+ + L-Aspartate4-semialdehyde in the cytosol. Homoserine Dehydrogenase (EC 1.1.1.3), encoded by cdf:CD630_15800 or cfu:CFU_2457 or cdf:CD630_11660.
- 4-Phospho-L-aspartate + NADPH + H+ <=> NADP + Phosphate + L-Aspartate4-semialdehyde in the cytosol. Aspartate-Semialdehyde Dehydrogenase (EC 1.2.1.11), encoded by kci:CKCE_0405 or cdf:CD630_32240.
- L-Glutamate + L-Aspartate4-semialdehyde <=> L-2,4-Diaminobutyrate + 2-Oxoglutarate in the cytosol. L-2,4-diaminobutyrate:2-oxoglutarate 4-aminotransferase (EC 2.6.1.-, 2.6.1.76), encoded by masy:DPH57_09155.
- L-Glutamate + Glyoxalate <=> 2-Oxoglutarate + Glycine in the cytosol. Glycine Transaminase (EC 2.6.1.4, 2.6.1.44), encoded by cex:CSE_12940 or pcl:Pcal_1612.
- L-Serine + Tetrahydrofolate <=> Glycine + 5-10-Methylenetetrahydrofolate + H2O in the cytosol. 5,10-Methylenetetrahydrofolate:glycine hydroxymethyltransferase (EC 2.1.2.1), encoded by cdf:CD630_28340 or cdf:CD630_27260.
- L-Allothreonine <=> Acetaldehyde + Glycine in the cytosol. Rxn0-5234.M.Chlamyexp.L-Allo-Threonine (EC 4.1.2.48, 4.1.2.49, 4.1.2.5), encoded by cdc:CD196_2431.
- L-Threonine <=> Glycine + Acetaldehyde in the cytosol. Threonine Aldolase (EC 4.1.2.5), encoded by cdc:CD196_2431.
- Glyoxalate + L-Serine <=> Hydroxypyruvate + Glycine in the cytosol. Serine--Glyoxylate Aminotransferase (EC 2.6.1.45), encoded by cex:CSE_12940 or pcl:Pcal_1612.
- Pyruvate + L-Serine <=> L-Alanine + Hydroxypyruvate in the cytosol. Serine--Pyruvate Aminotransferase (EC 2.6.1.51), encoded by cex:CSE_12940 or pcl:Pcal_1612.
- S-Aminomethyldihydrolipoylprotein + Tetrahydrofolate <=> Dihydrolipolprotein + NH3 + 5-10-Methylenetetrahydrofolate in the cytosol. S-Aminomethyldihydrolipoylprotein:(6S)-Tetrahydrofolate Aminomethyltransferase (Ammonia-Forming) (EC 2.1.2.10), encoded by dsl:Dacsa_3563.
- ATP + L-Homoserine => O-Phospho-L-homoserine + ADP + H+ in the cytosol. ATP:L-homoserine O-phosphotransferase (EC 2.7.1.39), encoded by hsw:Hsw_PA0101 or cdf:CD630_21190.
- H2O + O-Phospho-L-homoserine => Phosphate + L-Threonine in the cytosol. O-Phospho-L-homoserine phospho-lyase (adding water) (EC 4.2.3.1, 4.2.99.2), encoded by cdf:CD630_21180 or pko:PKOR_19500.
- NAD + L-Threonine <=> L-2-Amino-acetoacetate + NADH + H+ in the cytosol. L-Threonine:NAD+ oxidoreductase (EC 1.1.1.103), encoded by fek:C1H87_02770.
- Creatine + H2O => Urea + Sarcosine in the cytosol. Creatine amidinohydrolase (EC 3.5.3.3), encoded by apm:HIMB5_00002710 or cfn:CFAL_02435.
- 3-Phosphoglycerate + NAD <=> 3-Phosphonooxypyruvate + NADH + H+ in the cytosol. Phosphoglycerate Dehydrogenase (EC 1.1.1.95), encoded by cdf:CD630_09950 or lku:APS55_04210.
- ATP + L-Aspartate <=> ADP + 4-Phospho-L-aspartate in the cytosol. Aspartate Kinase (EC 2.7.2.4), encoded by cdf:CD630_20540 or cdf:CD630_13220.
- phosphoserine + H2O => Phosphate + L-Serine in the cytosol. L-O-Phosphoserine phosphohydrolase (EC 3.1.3.3), encoded by pdc:CDIF630_02014 or fpl:Ferp_0598.
- L-Serine => NH3 + Pyruvate in the cytosol. L-Serine Ammonia-Lyase (EC 4.2.1.13, 4.3.1.17, 4.3.1.19), encoded by cdf:CD630_25140 or cdf:CD630_32220.
- D-Serine => NH3 + Pyruvate in the cytosol. D-Serine Ammonia-Lyase (EC 4.3.1.18), encoded by ppr:PBPRA1270.

Genes: cdf:CD630_28340, cdf:CD630_27260, bkw:BkAM31D_11445, keb:GXN75_13265, bco:Bcell_3360, amt:Amet_1194, cdf:CD630_15800, cfu:CFU_2457, cdf:CD630_11660, hsw:Hsw_PA0101, cdf:CD630_21190, cdc:CD196_2431, apm:HIMB5_00002710, cfn:CFAL_02435, cdf:CD630_09950, lku:APS55_04210, dsl:Dacsa_3563, kci:CKCE_0405, cdf:CD630_32240, cdf:CD630_20540, cdf:CD630_13220, cdf:CD630_25140, cdf:CD630_32220, cex:CSE_12940, pcl:Pcal_1612, pdc:CDIF630_02014, fpl:Ferp_0598, masy:DPH57_09155, ppr:PBPRA1270, fek:C1H87_02770, cdf:CD630_21180, pko:PKOR_19500